One subsystem of AGORA2 Enterococcus faecalis ATCC 10100, a genome-scale metabolic model of Enterococcus faecalis ATCC 10100, version 2.01: 13 reactions and 25 genes.

1. 6-phospho-beta-galactosidase, EC 3.2.1.85
   Water + Lactose 6-phosphate <-> 6-Phospho-D-galactose + D-glucose  (cytosol)

2. 6-phospho-beta-galactosidase, EC 3.2.1.85
   Water + Lactose 6-phosphate <-> 6-Phospho-D-galactose + beta D-glucose  (cytosol)
   Genes: WP_010785348.1 or WOW_RS05705

3. galactose-6-phosphate isomerase, EC 5.3.1.26
   6-Phospho-D-galactose <-> D-Tagatose 6-phosphate  (cytosol)
   Genes: WOW_RS05675 or WOW_RS05680

4. 3-Ketolactose galactohydrolase
   3-Ketolactose + Water <-> 3-Keto-beta-D-galactose + beta D-glucose  (cytosol)
   Genes: WP_002371930.1 or WP_002391238.1 or WOW_RS12130

5. 2-dehydro-3-deoxy-6-phosphogalactonate aldolase, EC 4.1.2.21
   2-Dehydro-3-deoxy-D-galactonate 6-phosphate <-> Glyceraldehyde 3-phosphate + Pyruvate  (cytosol)
   Genes: WOW_RS17910 or WP_002354733.1

6. Tagatose-bisphosphate aldolase, EC 4.1.2.40
   D-Tagatose 1,6-biphosphate <-> Dihydroxyacetone phosphate + Glyceraldehyde 3-phosphate  (cytosol)
   Genes: WOW_RS05690 or WOW_RS06590 or WOW_RS12140

7. galactonate dehydratase, EC 4.2.1.6
   D-Galactonate -> 2-Dehydro-3-deoxy-D-galactonate + Water  (cytosol)
   Genes: WP_002331205.1 or WP_002331205.1

8. b-galactosidase, EC 3.2.1.23
   Water + Lactose -> D-Galactose + D-glucose  (cytosol)
   Genes: (WP_002371930.1 or WP_002391238.1 or WOW_RS12130) or (WP_002371930.1 or WOW_RS12130 or WP_002391238.1)

9. Galactokinase, EC 2.7.1.6
   ATP + D-Galactose -> ADP + D-galactopyranose 1-phosphate + proton  (cytosol)
   Genes: WP_002386588.1 or WOW_RS08860

10. Galactose-1-Phosphate Uridylyltransferase, EC 2.7.7.10, 2.7.7.64
   D-galactopyranose 1-phosphate + proton + UTP <-> Diphosphate + UDP-D-galactose(2-)  (cytosol)
   Genes: WOW_RS15710 or WP_025186864.1 or WP_010829415.1 or WOW_RS08870

11. UDPglucose 4-Epimerase, EC 5.1.3.2
   UDPglucose <-> UDP-D-galactose(2-)  (cytosol)
   Genes: WOW_RS06320 or WOW_RS08865 or WOW_RS15715 or WOW_RS13335

12. UDPglucose-Hexose-1-Phosphate Uridylyltransferase, EC 2.7.7.12
   D-galactopyranose 1-phosphate + UDPglucose <-> D-Glucose 1-phosphate + UDP-D-galactose(2-)  (cytosol)

13. UTP-Glucose-1-Phosphate Uridylyltransferase, EC 2.7.7.9
   D-Glucose 1-phosphate + proton + UTP <-> Diphosphate + UDPglucose  (cytosol)
   Genes: WP_002360159.1 or WOW_RS11855

Genes: WP_010785348.1, WOW_RS05705, WOW_RS17910, WP_002354733.1, WOW_RS05675, WOW_RS05680, WP_002331205.1, WP_002386588.1, WOW_RS08860, WOW_RS15710, WP_025186864.1, WP_010829415.1, WOW_RS08870, WP_002360159.1, WOW_RS11855, WP_002371930.1, WP_002391238.1, WOW_RS12130, WOW_RS05690, WOW_RS06590, WOW_RS12140, WOW_RS06320, WOW_RS08865, WOW_RS15715, WOW_RS13335

Subsystem: Galactose metabolism